# De Novo Triacylglycerol Biosynthesis TG(18:0/20:1(11Z)/22:1(13Z)) (SMP0065969, PW066979)

Organism: Mus musculus
Category: Metabolic

## Steps
1. NADH + Dihydroxyacetone phosphate + Hydrogen Ion => NAD + Glycerol 3-phosphate; catalyst: Glycerol-3-phosphate dehydrogenase [NAD(+)], cytoplasmic (Gpd1)
2. Stearoyl-CoA + Glycerol 3-phosphate => Coenzyme A + LPA(18:0/0:0); catalyst: Glycerol-3-phosphate acyltransferase 1, mitochondrial (Gpam)
3. Transport: LPA(18:0/0:0) [Mitochondrial Outer Membrane] => LPA(18:0/0:0) [Endoplasmic Reticulum Membrane]
4. LPA(18:0/0:0) + Gondoyl-CoA => Coenzyme A + PA(18:0/20:1(11Z)); catalyst: 1-acyl-sn-glycerol-3-phosphate acyltransferase beta (Agpat2)
5. Water + PA(18:0/20:1(11Z)) => Phosphate + DG(18:0/20:1(11Z)/0:0); catalyst: Phosphatidate phosphatase LPIN1 (Lpin1)
6. DG(18:0/20:1(11Z)/0:0) + Erucoyl-CoA => Coenzyme A + TG(18:0/20:1(11Z)/22:1(13Z)); catalyst: Diacylglycerol O-acyltransferase 1 (Dgat1)

## Linked pathways
Glycolysis via Dihydroxyacetone phosphate

## Proteins
Diacylglycerol O-acyltransferase 1 (Dgat1, Q9Z2A7); Glycerol-3-phosphate acyltransferase 1, mitochondrial (Gpam, Q61586); Phosphatidate phosphatase LPIN1 (Lpin1, Q91ZP3); 1-acyl-sn-glycerol-3-phosphate acyltransferase beta (Agpat2, Q8K3K7); Glycerol-3-phosphate dehydrogenase [NAD(+)], cytoplasmic (Gpd1, P13707)

## Metabolites
Coenzyme A; DG(18:0/20:1(11Z)/0:0); Dihydroxyacetone phosphate; Erucoyl-CoA; Glycerol 3-phosphate; Gondoyl-CoA; Hydrogen Ion; LPA(18:0/0:0); NAD; NADH; PA(18:0/20:1(11Z)); Phosphate; Stearoyl-CoA; TG(18:0/20:1(11Z)/22:1(13Z)); Water

## Summary
A triglyceride (TG, triacylglycerol, TAG, or triacylglyceride) is an ester derived from glycerol and three fatty acids. Triglycerides are the main constituents of body fat in humans and other animals, as well as vegetable fat. They are also present in the blood to enable the bidirectional transference of adipose fat and blood glucose from the liver, and are a major component of human skin oils (Wikipedia). De novo biosynthesis of triglycerides is also known as the phosphatidic acid pathway, and it is mainly associated with the liver and adipose tissue. All membrane-localized enzymes are coloured dark green in the image. First, dihydroxyacetone phosphate (or glycerone phosphate) from glycolysis is used by the cytosolic enzyme glycerol-3-phosphate dehydrogenase [NAD(+)] to synthesize sn-glycerol 3-phosphate. Second, the mitochondrial outer membrane enzyme glycerol-3-phosphate acyltransferase esterifies an acyl-group to the sn-1 position of sn-glycerol 3-phosphate to form 1-acyl-sn-glycerol 3-phosphate (lysophosphatidic acid or LPA). The next three steps are localized to the endoplasmic reticulum membrane. The enzyme 1-acyl-sn-glycerol-3-phosphate acyltransferase converts LPA into phosphatidic acid (1,2-diacyl-sn-glycerol 3-phosphate) by esterifying an acyl-group to the sn-2 position of the glycerol backbone. Next, magnesium-dependent phosphatidate phosphatase catalyzes the conversion of phosphatidic acid into diacylglycerol. Last, the enzyme diacylglycerol O-acyltransferase synthesizes triacylglycerol from diacylglycerol and a fatty acyl-CoA.